# Metabolic pathways - Silene latifolia (white campion) (part 3 of 7)
KEGG pathway slaf01100
Organism: Silene latifolia (white campion) (Eukaryotes > Plants > Eudicots > Pink family)
Projected from a reference pathway through KEGG orthologs, so not all of it need apply to this organism.
Only part of this genome's gene assignments is listed here.

Pimeloyl-ACP biosynthesis, BioC-BioH pathway, malonyl-ACP => pimeloyl-ACP (module M00572, partly present)
Step 8: 3-Hydroxypimeloyl-[acp] methyl ester <=> Enoylpimeloyl-[acp] methyl ester. 3-Hydroxypimeloyl-[acp] methyl ester <=> Enoylpimeloyl-[acp] methyl ester + H2O (R10121, EC 4.2.1.59). Catalysed by 3-hydroxyacyl-[acyl-carrier-protein] dehydratase: 141599482.
Step 9: Enoylpimeloyl-[acp] methyl ester <=> Pimeloyl-[acyl-carrier protein] methyl ester. Enoylpimeloyl-[acp] methyl ester + NADPH + H+ <=> Pimeloyl-[acyl-carrier protein] methyl ester + NADP+ (R10122, EC 1.3.1.10). Catalysed by enoyl-[acyl-carrier protein] reductase I: 141657882.
Step 10: Pimeloyl-[acyl-carrier protein] methyl ester <=> Pimeloyl-[acyl-carrier protein]. Reaction R09725.

Reductive pentose phosphate cycle (Calvin cycle) (module M00165, partly present)
Step 1: CO2 + D-Ribulose 1,5-bisphosphate <=> 3-Phospho-D-glycerate. D-Ribulose 1,5-bisphosphate + CO2 + H2O <=> 2 3-Phospho-D-glycerate (R00024, EC 4.1.1.39). Catalysed by ribulose-bisphosphate carboxylase large chain: rbcL (11541080).
Step 2: 3-Phospho-D-glycerate <=> 3-Phospho-D-glyceroyl phosphate. Reaction R01512.
Step 3: 3-Phospho-D-glyceroyl phosphate <=> D-Glyceraldehyde 3-phosphate. Reaction R01061 (141602319), as in step 6 of module M00001.
Step 4: D-Glyceraldehyde 3-phosphate <=> Glycerone phosphate. Reaction R01015.
Step 5: D-Glyceraldehyde 3-phosphate + Glycerone phosphate <=> D-Fructose 1,6-bisphosphate. Reaction R01068 (141586898, 141600484, 141633375, 141642853, 141647622), as in step 4 of module M00001.
Step 6: D-Fructose 1,6-bisphosphate <=> D-Fructose 6-phosphate. Reaction R00762.
Step 7: D-Fructose 6-phosphate + D-Glyceraldehyde 3-phosphate <=> D-Erythrose 4-phosphate + D-Xylulose 5-phosphate (R01067, EC 2.2.1.1). Catalysed by transketolase: 141656555.
Step 8: D-Erythrose 4-phosphate + Glycerone phosphate <=> Sedoheptulose 1,7-bisphosphate. Sedoheptulose 1,7-bisphosphate <=> Glycerone phosphate + D-Erythrose 4-phosphate (R01829, EC 4.1.2.13). Catalysed by fructose-bisphosphate aldolase, class I: 141586898, 141600484, 141633375, 141642853, 141647622.
Step 9: From the product of step 7: D-Erythrose 4-phosphate + D-Fructose 6-phosphate <=> Sedoheptulose 7-phosphate + D-Glyceraldehyde 3-phosphate. Reaction R08575.
Step 10: From the product of step 8: Sedoheptulose 1,7-bisphosphate <=> Sedoheptulose 7-phosphate. Sedoheptulose 1,7-bisphosphate + H2O <=> Sedoheptulose 7-phosphate + Orthophosphate (R01845, EC 3.1.3.37). Catalysed by sedoheptulose-bisphosphatase: 141643055.
Step 11: Sedoheptulose 7-phosphate + D-Glyceraldehyde 3-phosphate <=> D-Ribose 5-phosphate + D-Xylulose 5-phosphate (R01641, EC 2.2.1.1). Catalysed by transketolase: 141656555.
Step 12: D-Ribose 5-phosphate <=> D-Ribulose 5-phosphate. Reaction R01056.
Step 13: From the product of step 11: D-Xylulose 5-phosphate <=> D-Ribulose 5-phosphate. Reaction R01529.
Step 14: D-Ribulose 5-phosphate <=> D-Ribulose 1,5-bisphosphate. ATP + D-Ribulose 5-phosphate <=> ADP + D-Ribulose 1,5-bisphosphate (R01523, EC 2.7.1.19). Catalysed by phosphoribulokinase: 141587112.

KDO2-lipid A biosynthesis, Raetz pathway, LpxL-LpxM type (module M00060, partly present)
Step 1: UDP-N-acetyl-alpha-D-glucosamine <=> UDP-3-O-(3-hydroxytetradecanoyl)-N-acetylglucosamine. (3R)-3-Hydroxytetradecanoyl-[acyl-carrier protein] + UDP-N-acetyl-alpha-D-glucosamine <=> Acyl-carrier protein + UDP-3-O-(3-hydroxytetradecanoyl)-N-acetylglucosamine (R04567, EC 2.3.1.129). Catalysed by UDP-N-acetylglucosamine acyltransferase: 141605713.
Step 2: UDP-3-O-(3-hydroxytetradecanoyl)-N-acetylglucosamine <=> UDP-3-O-(3-hydroxytetradecanoyl)-D-glucosamine. UDP-3-O-(3-hydroxytetradecanoyl)-N-acetylglucosamine + H2O <=> UDP-3-O-(3-hydroxytetradecanoyl)-D-glucosamine + Acetate (R04587, EC 3.5.1.108). Catalysed by UDP-3-O-[3-hydroxymyristoyl] N-acetylglucosamine deacetylase: 141643889.
Step 3: UDP-3-O-(3-hydroxytetradecanoyl)-D-glucosamine <=> UDP-2,3-bis(3-hydroxytetradecanoyl)glucosamine. UDP-3-O-(3-hydroxytetradecanoyl)-D-glucosamine + (3R)-3-Hydroxytetradecanoyl-[acyl-carrier protein] <=> UDP-2,3-bis(3-hydroxytetradecanoyl)glucosamine + Acyl-carrier protein (R04550, EC 2.3.1.191). Catalysed by UDP-3-O-[3-hydroxymyristoyl] glucosamine N-acyltransferase: 141593011.
Step 4: UDP-2,3-bis(3-hydroxytetradecanoyl)glucosamine <=> Lipid X. Reaction R04549.
Step 5: UDP-2,3-bis(3-hydroxytetradecanoyl)glucosamine + Lipid X <=> Lipid A disaccharide. UDP-2,3-bis(3-hydroxytetradecanoyl)glucosamine + Lipid X <=> UDP + Lipid A disaccharide (R04606, EC 2.4.1.182). Catalysed by lipid-A-disaccharide synthase: 141610772.
Step 6: Lipid A disaccharide <=> 2,3,2'3'-Tetrakis(3-hydroxytetradecanoyl)-D-glucosaminyl-1,6-beta-D-glucosamine 1,4'-bisphosphate. ATP + Lipid A disaccharide <=> ADP + 2,3,2'3'-Tetrakis(3-hydroxytetradecanoyl)-D-glucosaminyl-1,6-beta-D-glucosamine 1,4'-bisphosphate (R04657, EC 2.7.1.130). Catalysed by tetraacyldisaccharide 4'-kinase: 141646835.
Step 7: 2,3,2'3'-Tetrakis(3-hydroxytetradecanoyl)-D-glucosaminyl-1,6-beta-D-glucosamine 1,4'-bisphosphate <=> 3-Deoxy-D-manno-octulosonyl-lipid IV(A). 2,3,2'3'-Tetrakis(3-hydroxytetradecanoyl)-D-glucosaminyl-1,6-beta-D-glucosamine 1,4'-bisphosphate + CMP-3-deoxy-D-manno-octulosonate <=> 3-Deoxy-D-manno-octulosonyl-lipid IV(A) + CMP (R04658, EC 2.4.99.12). Catalysed by 3-deoxy-D-manno-octulosonic-acid transferase: 141600373.
Step 8: 3-Deoxy-D-manno-octulosonyl-lipid IV(A) <=> KDO2-lipid IVA. 3-Deoxy-D-manno-octulosonyl-lipid IV(A) + CMP-3-deoxy-D-manno-octulosonate <=> KDO2-lipid IVA + CMP (R05074, EC 2.4.99.13). Catalysed by 3-deoxy-D-manno-octulosonic-acid transferase: 141600373.
Step 9: KDO2-lipid IVA <=> Lauroyl-KDO2-lipid IV(A). Reaction R05146.
Step 10: Lauroyl-KDO2-lipid IV(A) <=> KDO2-lipid A. Reaction R05075.

Tocopherol/tocotorienol biosynthesis, homogentisate + phytyl/geranylgeranyl-PP => tocopherol/tocotorienol (module M00112, partly present)
Step 1: Phytyl diphosphate + Homogentisate <=> 2-Methyl-6-phytylquinol. Phytyl diphosphate + Homogentisate <=> 2-Methyl-6-phytylquinol + Diphosphate + CO2 (R07500, EC 2.5.1.115). Catalysed by homogentisate phytyltransferase / homogentisate geranylgeranyltransferase: 141598403.
Step 2: 2-Methyl-6-phytylquinol <=> 2,3-Dimethyl-5-phytylquinol. Reaction R07501.
Step 3: 2,3-Dimethyl-5-phytylquinol <=> gamma-Tocopherol (R07502, EC 5.5.1.24). Catalysed by tocopherol cyclase: 141600220.
Step 4: gamma-Tocopherol <=> alpha-Tocopherol. Reaction R07236.
Step 5: From the product of step 1: 2-Methyl-6-phytylquinol <=> delta-Tocopherol (R07503, EC 5.5.1.24). Catalysed by tocopherol cyclase: 141600220.
Step 6: delta-Tocopherol <=> beta-Tocopherol. Reaction R07504.
Step 7: From the substrate of step 1: Geranylgeranyl diphosphate + Homogentisate <=> 6-Geranylgeranyl-2-methylbenzene-1,4-diol. Geranylgeranyl diphosphate + Homogentisate <=> Diphosphate + 6-Geranylgeranyl-2-methylbenzene-1,4-diol + CO2 (R10708, EC 2.5.1.116). Catalysed by homogentisate phytyltransferase / homogentisate geranylgeranyltransferase: 141598403.
Step 8: 6-Geranylgeranyl-2-methylbenzene-1,4-diol <=> 6-Geranylgeranyl-2,3-dimethylbenzene-1,4-diol. Reaction R10710.
Step 9: 6-Geranylgeranyl-2,3-dimethylbenzene-1,4-diol <=> gamma-Tocotrienol. gamma-Tocotrienol <=> 6-Geranylgeranyl-2,3-dimethylbenzene-1,4-diol (R10624, EC 5.5.1.24). Catalysed by tocopherol cyclase: 141600220.
Step 10: gamma-Tocotrienol <=> alpha-Tocotrienol. Reaction R10491.
Step 11: From the product of step 7: 6-Geranylgeranyl-2-methylbenzene-1,4-diol <=> delta-Tocotrienol. delta-Tocotrienol <=> 6-Geranylgeranyl-2-methylbenzene-1,4-diol (R10623, EC 5.5.1.24). Catalysed by tocopherol cyclase: 141600220.
Step 12: delta-Tocotrienol <=> beta-Tocotrienol. Reaction R10492.

Purine degradation, xanthine => urea (module M00546, partly present)
Step 1: Xanthine <=> Urate. Xanthine + NAD+ + H2O <=> Urate + NADH + H+ (R02103, EC 1.17.1.4). Catalysed by xanthine dehydrogenase/oxidase: 141617887. Alternatively: Xanthine + H2O + Oxygen <=> Urate + Hydrogen peroxide (R02107, EC 1.17.3.2). Catalysed by xanthine dehydrogenase/oxidase: 141617887.
Step 2: Urate <=> 5-Hydroxyisourate. Urate + Oxygen + H2O <=> 5-Hydroxyisourate + Hydrogen peroxide (R02106, EC 1.7.3.3). Catalysed by urate oxidase: 141638912.
Step 3: 5-Hydroxyisourate <=> 5-Hydroxy-2-oxo-4-ureido-2,5-dihydro-1H-imidazole-5-carboxylate. 5-Hydroxyisourate + H2O <=> 5-Hydroxy-2-oxo-4-ureido-2,5-dihydro-1H-imidazole-5-carboxylate (R06601, EC 3.5.2.17). Catalysed by 5-hydroxyisourate hydrolase / 2-oxo-4-hydroxy-4-carboxy-5-ureidoimidazoline decarboxylase: 141596501.
Step 4: 5-Hydroxy-2-oxo-4-ureido-2,5-dihydro-1H-imidazole-5-carboxylate <=> (S)-Allantoin. 5-Hydroxy-2-oxo-4-ureido-2,5-dihydro-1H-imidazole-5-carboxylate <=> (S)-Allantoin + CO2 (R06604, EC 4.1.1.97). Catalysed by 5-hydroxyisourate hydrolase / 2-oxo-4-hydroxy-4-carboxy-5-ureidoimidazoline decarboxylase: 141596501.
Step 5: (S)-Allantoin <=> Allantoate. (S)-Allantoin + H2O <=> Allantoate (R02425, EC 3.5.2.5). Catalysed by allantoinase: 141642702.
Step 6: Allantoate <=> Urea. Reaction R02422.

Ornithine-ammonia cycle (module M00978, partly present)
Step 1: Ammonia <=> L-Glutamine. ATP + L-Glutamate + Ammonia <=> ADP + Orthophosphate + L-Glutamine (R00253, EC 6.3.1.2). Catalysed by glutamine synthetase: 141611859.
Step 2: L-Glutamine <=> Carbamoyl phosphate. 2 ATP + L-Glutamine + HCO3- + H2O <=> 2 ADP + Orthophosphate + L-Glutamate + Carbamoyl phosphate (R00575, EC 6.3.5.5). Catalysed by carbamoyl-phosphate synthase large subunit: 141605150; carbamoyl-phosphate synthase small subunit: 141606310.
Step 3: Carbamoyl phosphate <=> L-Citrulline. Reaction R01398 (141606307), as in step 1 of module M00844.
Step 4: L-Citrulline <=> N-(L-Arginino)succinate. Reaction R01954 (141606162), as in step 2 of module M00844.
Step 5: N-(L-Arginino)succinate <=> L-Arginine. Reaction R01086 (141647224), as in step 3 of module M00844.
Step 6: L-Arginine <=> CO2 + Ammonia. Reaction R13308.

Guanine ribonucleotide biosynthesis, IMP => GDP,GTP (module M00050, partly present)
Step 1: IMP <=> Xanthosine 5'-phosphate. IMP + NAD+ + H2O <=> Xanthosine 5'-phosphate + NADH + H+ (R01130, EC 1.1.1.205). Catalysed by IMP dehydrogenase: 141599444.
Step 2: Xanthosine 5'-phosphate <=> GMP. ATP + Xanthosine 5'-phosphate + Ammonia <=> AMP + Diphosphate + GMP (R01230, EC 6.3.5.2). Catalysed by GMP synthase (glutamine-hydrolysing): 141639016. Alternatively: ATP + Xanthosine 5'-phosphate + L-Glutamine + H2O <=> AMP + Diphosphate + GMP + L-Glutamate (R01231, EC 6.3.5.2). Catalysed by GMP synthase (glutamine-hydrolysing): 141639016.
Step 3: GMP <=> GDP. Reaction R00332.
Step 4: GDP <=> GTP. ATP + GDP <=> ADP + GTP (R00330, EC 2.7.4.6). Catalysed by nucleoside-diphosphate kinase: 141619253, 141658466.

Deoxyribonucleotide biosynthesis, ADP/GDP/CDP/UDP => dATP/dGTP/dCTP/dUTP (module M00053, partly present)
Step 1: ADP <=> dADP. Reaction R02017.
Step 2: dADP <=> dATP. ATP + dADP <=> ADP + dATP (R01137, EC 2.7.4.6). Catalysed by nucleoside-diphosphate kinase: 141619253, 141658466.
Step 3: New starting compound: GDP <=> dGDP. Reaction R02019.
Step 4: dGDP <=> dGTP. ATP + dGDP <=> ADP + dGTP (R01857, EC 2.7.4.6). Catalysed by nucleoside-diphosphate kinase: 141619253, 141658466.
Step 5: New starting compound: CDP <=> dCDP. Reaction R02024.
Step 6: dCDP <=> dCTP. ATP + dCDP <=> ADP + dCTP (R02326, EC 2.7.4.6). Catalysed by nucleoside-diphosphate kinase: 141619253, 141658466.
Step 7: New starting compound: UDP <=> dUDP. Reaction R02018.
Step 8: dUDP <=> dUTP. Reaction R02331 (141619253, 141658466), as in step 2 of module M00938.

Tyrosine degradation, tyrosine => homogentisate (module M00044, partly present)
Step 1: L-Tyrosine <=> 3-(4-Hydroxyphenyl)pyruvate. L-Tyrosine + 2-Oxoglutarate <=> 3-(4-Hydroxyphenyl)pyruvate + L-Glutamate (R00734, EC 2.6.1.1, 2.6.1.5, 2.6.1.9). Catalysed by aspartate aminotransferase, chloroplastic: 141612241; tyrosine aminotransferase: 141599868; histidinol-phosphate aminotransferase: 141586261; aspartate aminotransferase, cytoplasmic: 141653581; aspartate aminotransferase, mitochondrial: 141616788.
Step 2: 3-(4-Hydroxyphenyl)pyruvate <=> Homogentisate. Reaction R02521.
Step 3: Homogentisate <=> 4-Maleylacetoacetate. Homogentisate + Oxygen <=> 4-Maleylacetoacetate (R02519, EC 1.13.11.5). Catalysed by homogentisate 1,2-dioxygenase: 141656355.
Step 4: 4-Maleylacetoacetate <=> 4-Fumarylacetoacetate (R03181, EC 5.2.1.2). Catalysed by maleylacetoacetate isomerase: 141605185, 141641797.
Step 5: 4-Fumarylacetoacetate <=> Acetoacetate + Fumarate. Acetoacetate + Fumarate <=> 4-Fumarylacetoacetate + H2O (R01364, EC 3.7.1.2). Catalysed by fumarylacetoacetase: 141642512.

Glyoxylate cycle (module M00012, partly present)
Step 1: Acetyl-CoA + Oxaloacetate <=> Citrate. Reaction R00351.
Step 2: Citrate <=> cis-Aconitate. Reaction R01325 (141646850), as in step 2 of module M00010.
Step 3: cis-Aconitate <=> Isocitrate. Reaction R01900 (141646850), as in step 2 of module M00010.
Step 4: Isocitrate <=> Glyoxylate. Reaction R00479.
Step 5: Acetyl-CoA + Glyoxylate <=> (S)-Malate. (S)-Malate + CoA <=> Acetyl-CoA + H2O + Glyoxylate (R00472, EC 2.3.3.9). Catalysed by malate synthase: 141602264.
Step 6: (S)-Malate <=> Oxaloacetate. (S)-Malate + NAD+ <=> Oxaloacetate + NADH + H+ (R00342, EC 1.1.1.37). Catalysed by malate dehydrogenase: 141656506.

N-glycan precursor trimming (module M00073, partly present)
Step 1: (Glc)3 (GlcNAc)2 (Man)9 (Asn)1 <=> (Glc)2 (GlcNAc)2 (Man)9 (Asn)1. Reaction R05979.
Step 2: (Glc)2 (GlcNAc)2 (Man)9 (Asn)1 <=> (Glc)1 (GlcNAc)2 (Man)9 (Asn)1. H2O + G00171 <=> D-Glucose + G00010 (R05980, EC 3.2.1.207). Catalysed by mannosyl-oligosaccharide alpha-1,3-glucosidase: 141647375.
Step 3: (Glc)1 (GlcNAc)2 (Man)9 (Asn)1 <=> (GlcNAc)2 (Man)9 (Asn)1. H2O + G00010 <=> D-Glucose + G00011 (R05981, EC 3.2.1.207). Catalysed by mannosyl-oligosaccharide alpha-1,3-glucosidase: 141647375.
Step 4: (GlcNAc)2 (Man)9 (Asn)1 <=> (GlcNAc)2 (Man)8 (Asn)1. H2O + G00011 <=> D-Mannose + G10694 (R06722, EC 3.2.1.209). Catalysed by endoplasmic reticulum Man9GlcNAc2 1,2-alpha-mannosidase: 141600337.
Step 5: (GlcNAc)2 (Man)8 (Asn)1 <=> (GlcNAc)2 (Man)5 (Asn)1. G10694 + 3 H2O <=> G00012 + 3 D-Mannose (R12479, EC 3.2.1.113). Catalysed by mannosyl-oligosaccharide alpha-1,2-mannosidase: 141622631.

Inositol phosphate metabolism, PI=> PIP2 => Ins(1,4,5)P3 => Ins(1,3,4,5)P4 (module M00130, partly present)
Step 1: 1-Phosphatidyl-D-myo-inositol <=> 1-Phosphatidyl-1D-myo-inositol 4-phosphate. ATP + 1-Phosphatidyl-D-myo-inositol <=> ADP + 1-Phosphatidyl-1D-myo-inositol 4-phosphate (R03361, EC 2.7.1.67). Catalysed by phosphatidylinositol 4-kinase A: 141648499; phosphatidylinositol 4-kinase B: 141600395.
Step 2: 1-Phosphatidyl-1D-myo-inositol 4-phosphate <=> 1-Phosphatidyl-D-myo-inositol 4,5-bisphosphate. ATP + 1-Phosphatidyl-1D-myo-inositol 4-phosphate <=> ADP + 1-Phosphatidyl-D-myo-inositol 4,5-bisphosphate (R03469, EC 2.7.1.68). Catalysed by 1-phosphatidylinositol-4-phosphate 5-kinase: 141642000, 141643869, 141647642.
Step 3: 1-Phosphatidyl-D-myo-inositol 4,5-bisphosphate <=> D-myo-Inositol 1,4,5-trisphosphate. 1-Phosphatidyl-D-myo-inositol 4,5-bisphosphate + H2O <=> D-myo-Inositol 1,4,5-trisphosphate + 1,2-Diacyl-sn-glycerol (R03435, EC 3.1.4.11). Catalysed by phosphatidylinositol phospholipase C, delta: 141605499.
Step 4: D-myo-Inositol 1,4,5-trisphosphate <=> 1D-myo-Inositol 1,3,4,5-tetrakisphosphate. Reaction R03433.

NAD biosynthesis, aspartate => quinolinate => NAD (module M00115, partly present)
Step 1: L-Aspartate <=> Iminoaspartate. L-Aspartate + Oxygen <=> Iminoaspartate + Hydrogen peroxide (R00481, EC 1.4.3.16). Catalysed by L-aspartate oxidase: 141599031.
Step 2: Iminoaspartate <=> Quinolinate. Quinolinate + 2 H2O + Orthophosphate <=> Iminoaspartate + Glycerone phosphate (R04292, EC 2.5.1.72). Catalysed by quinolinate synthase: 141622523.
Step 3: Quinolinate <=> Nicotinate D-ribonucleotide. Nicotinate D-ribonucleotide + Diphosphate + CO2 <=> Quinolinate + 5-Phospho-alpha-D-ribose 1-diphosphate (R03348, EC 2.4.2.19). Catalysed by nicotinate-nucleotide pyrophosphorylase (carboxylating): 141597524.
Step 4: Nicotinate D-ribonucleotide <=> Deamino-NAD+. Reaction R03005.
Step 5: Deamino-NAD+ <=> NAD+. Reaction R00189 or R00257.

Malonate semialdehyde pathway, propanoyl-CoA => acetyl-CoA (module M00013, partly present)
Step 1: Propanoyl-CoA <=> Propenoyl-CoA. Propanoyl-CoA + Oxygen <=> Propenoyl-CoA + Hydrogen peroxide (R12356, EC 1.3.3.6). Catalysed by acyl-CoA oxidase: 141592282.
Step 2: Propenoyl-CoA <=> 3-Hydroxypropionyl-CoA. Reaction R03045.
Step 3: 3-Hydroxypropionyl-CoA <=> 3-Hydroxypropanoate. 3-Hydroxypropanoate + CoA <=> 3-Hydroxypropionyl-CoA + H2O (R03158, EC 3.1.2.4). Catalysed by 3-hydroxyisobutyryl-CoA hydrolase: 141642746.
Step 4: 3-Hydroxypropanoate <=> 3-Oxopropanoate. 3-Hydroxypropanoate + NAD+ <=> 3-Oxopropanoate + NADH + H+ (R01608, EC 1.1.1.59). Catalysed by 3-hydroxyisobutyrate/3-hydroxypropionate dehydrogenase: 141596262.
Step 5: 3-Oxopropanoate <=> Acetyl-CoA. Reaction R00705 or R00706.

Threonine biosynthesis, aspartate => homoserine => threonine (module M00018, partly present)
Step 1: L-Aspartate <=> 4-Phospho-L-aspartate. Reaction R00480.
Step 2: 4-Phospho-L-aspartate <=> L-Aspartate 4-semialdehyde. Reaction R02291 (141637968), as in step 2 of module M00527.
Step 3: L-Aspartate 4-semialdehyde <=> L-Homoserine. Reaction R01773 or R01775.
Step 4: L-Homoserine <=> O-Phospho-L-homoserine. ATP + L-Homoserine <=> ADP + O-Phospho-L-homoserine (R01771, EC 2.7.1.39). Catalysed by homoserine kinase: 141599462.
Step 5: O-Phospho-L-homoserine <=> L-Threonine. O-Phospho-L-homoserine + H2O <=> L-Threonine + Orthophosphate (R01466, EC 4.2.3.1). Catalysed by threonine synthase: 141592546.

Glycine cleavage system (module M00621, partly present)
Step 1: Glycine + Lipoylprotein <=> [Protein]-S8-aminomethyldihydrolipoyllysine + CO2 (R03425, EC 1.4.4.2). Catalysed by glycine cleavage system P protein (glycine dehydrogenase): 141653447.
Step 2: [Protein]-S8-aminomethyldihydrolipoyllysine + Tetrahydrofolate <=> Dihydrolipoylprotein + 5,10-Methylenetetrahydrofolate + Ammonia. Reaction R04125.
Step 3: Dihydrolipoylprotein <=> Lipoylprotein. Dihydrolipoylprotein + NAD+ <=> Lipoylprotein + NADH + H+ (R03815, EC 1.8.1.4). Catalysed by dihydrolipoyl dehydrogenase: 141606882, 141642439.
Step 4: From the substrate of step 2: Glycine + Tetrahydrofolate <=> Ammonia + 5,10-Methylenetetrahydrofolate. Glycine + Tetrahydrofolate + NAD+ <=> 5,10-Methylenetetrahydrofolate + Ammonia + CO2 + NADH + H+ (R01221, EC 1.4.1.27). Catalysed by glycine cleavage system P protein (glycine dehydrogenase): 141653447; dihydrolipoyl dehydrogenase: 141606882, 141642439.

Molybdenum cofactor biosynthesis, GTP => molybdenum cofactor (module M00880, partly present)
Step 1: GTP <=> (8S)-3',8-Cyclo-7,8-dihydroguanosine 5'-triphosphate. GTP + S-Adenosyl-L-methionine + Reduced acceptor <=> (8S)-3',8-Cyclo-7,8-dihydroguanosine 5'-triphosphate + 5'-Deoxyadenosine + L-Methionine + Acceptor (R09394, EC 4.1.99.22). Catalysed by GTP 3',8-cyclase: 141592655.
Step 2: (8S)-3',8-Cyclo-7,8-dihydroguanosine 5'-triphosphate <=> Precursor Z. (8S)-3',8-Cyclo-7,8-dihydroguanosine 5'-triphosphate + H2O <=> Precursor Z + Diphosphate (R11372, EC 4.6.1.17). Catalysed by cyclic pyranopterin monophosphate synthase: 141607060.
Step 3: Precursor Z <=> Molybdopterin. Precursor Z + 2 Thiocarboxy-[sulfur-carrier protein] <=> Molybdopterin + 2 Sulfur-carrier protein (R09395, EC 2.8.1.12). Catalysed by molybdopterin synthase catalytic subunit: 141646644.
Step 4: Molybdopterin <=> Adenylated molybdopterin. Reaction R09726.
Step 5: Adenylated molybdopterin <=> Molybdoenzyme molybdenum cofactor. Reaction R09735.

Lutein biosynthesis, plants, lycopene => lutein (module M01040, partly present)
Step 1: Lycopene <=> delta-Carotene (R06963, EC 5.5.1.18). Catalysed by lycopene epsilon-cyclase: 141605753.
Step 2: delta-Carotene <=> alpha-Carotene (R06962, EC 5.5.1.19). Catalysed by lycopene beta-cyclase: 141641993.
Step 3: alpha-Carotene <=> Zeinoxanthin. alpha-Carotene + 2 Reduced ferredoxin + H+ + Oxygen <=> Zeinoxanthin + 2 Oxidized ferredoxin + H2O (R07530, EC 1.14.15.24, 1.14.-.-). Catalysed by beta-carotene 3-hydroxylase: 141606807; beta-ring hydroxylase: 141647157.
Step 4: Zeinoxanthin <=> Lutein. Reaction R07531.

GABA (gamma-Aminobutyrate) shunt (module M00027, partly present)
Step 1: L-Glutamate <=> 4-Aminobutanoate. L-Glutamate <=> 4-Aminobutanoate + CO2 (R00261, EC 4.1.1.15). Catalysed by glutamate decarboxylase: 141622130.
Step 2: 4-Aminobutanoate <=> Succinate semialdehyde. Reaction R01648 or R10178.
Step 3: Succinate semialdehyde <=> Succinate. Succinate semialdehyde + NAD+ + H2O <=> Succinate + NADH + H+ (R00713, EC 1.2.1.24). Catalysed by succinate-semialdehyde dehydrogenase, mitochondrial: 141599113.

Tyrosine biosynthesis, chorismate => arogenate => tyrosine (module M00040, partly present)
Step 1: Chorismate <=> Prephenate (R01715, EC 5.4.99.5). Catalysed by chorismate mutase: 141622414, 141634378.
Step 2: Prephenate <=> L-Arogenate. Reaction R01731.
Step 3: L-Arogenate <=> L-Tyrosine. L-Arogenate + NADP+ <=> L-Tyrosine + CO2 + NADPH + H+ (R00733, EC 1.3.1.78). Catalysed by arogenate dehydrogenase (NADP+), plant: 141606075.

CMP-KDO biosynthesis, ribulose-5P => CMP-KDO (module M00063, partly present)
Step 1: D-Ribulose 5-phosphate <=> D-Arabinose 5-phosphate. D-Arabinose 5-phosphate <=> D-Ribulose 5-phosphate (R01530, EC 5.3.1.13). Catalysed by arabinose-5-phosphate isomerase: 141647189.
Step 2: D-Arabinose 5-phosphate <=> 3-Deoxy-D-manno-octulosonate 8-phosphate. 3-Deoxy-D-manno-octulosonate 8-phosphate + Orthophosphate <=> Phosphoenolpyruvate + D-Arabinose 5-phosphate + H2O (R03254, EC 2.5.1.55). Catalysed by 2-dehydro-3-deoxyphosphooctonate aldolase (KDO 8-P synthase): 141612178.
Step 3: 3-Deoxy-D-manno-octulosonate 8-phosphate <=> 3-Deoxy-D-manno-octulosonate. Reaction R03350.
Step 4: 3-Deoxy-D-manno-octulosonate <=> CMP-3-deoxy-D-manno-octulosonate. Reaction R03351.

C4-dicarboxylic acid cycle, phosphoenolpyruvate carboxykinase type (module M00170, partly present)
Step 1: Phosphoenolpyruvate <=> Oxaloacetate. Reaction R00345.
Step 2: Oxaloacetate <=> L-Aspartate. L-Aspartate + 2-Oxoglutarate <=> Oxaloacetate + L-Glutamate (R00355, EC 2.6.1.1). Catalysed by aspartate aminotransferase, chloroplastic: 141612241; aspartate aminotransferase, cytoplasmic: 141653581; aspartate aminotransferase, mitochondrial: 141616788.
Step 3: L-Aspartate <=> Oxaloacetate. Reaction R00355 (141612241, 141653581, 141616788), as in step 2 of module M00170.
Step 4: Oxaloacetate <=> Phosphoenolpyruvate. ATP + Oxaloacetate <=> ADP + Phosphoenolpyruvate + CO2 (R00341, EC 4.1.1.49). Catalysed by phosphoenolpyruvate carboxykinase (ATP): 141644250.

Triacylglycerol biosynthesis (module M00089, partly present)
Step 1: sn-Glycerol 3-phosphate <=> 1-Acyl-sn-glycerol 3-phosphate. sn-Glycerol 3-phosphate + Acyl-CoA <=> 1-Acyl-sn-glycerol 3-phosphate + CoA (R00851, EC 2.3.1.15). Catalysed by glycerol-3-phosphate acyltransferase: 141592557, 141607180, 141611507, 141615368.
Step 2: 1-Acyl-sn-glycerol 3-phosphate <=> Phosphatidate. Reaction R02241.
Step 3: Phosphatidate <=> 1,2-Diacyl-sn-glycerol. Phosphatidate + H2O <=> 1,2-Diacyl-sn-glycerol + Orthophosphate (R02239, EC 3.1.3.4). Catalysed by phosphatidate phosphatase LPIN: 141592221.
Step 4: 1,2-Diacyl-sn-glycerol <=> Triacylglycerol. Reaction R02251.

Glycogen degradation, glycogen => glucose-6P (module M00855, partly present)
Step 1: Starch <=> D-Glucose 1-phosphate. Starch + Orthophosphate <=> Amylose + D-Glucose 1-phosphate (R02111, EC 2.4.1.1). Catalysed by glycogen phosphorylase: 141622911, 141644109; 4-alpha-glucanotransferase: 141586804.
Step 2: D-Glucose 1-phosphate <=> D-Glucose 6-phosphate (R08639, EC 5.4.2.2). Catalysed by phosphoglucomutase: 141643897.

Flavanone biosynthesis, p-coumaroyl-CoA => liquiritigenin (module M00940, partly present)
Step 1: p-Coumaroyl-CoA <=> Isoliquiritigenin. p-Coumaroyl-CoA + 3 Malonyl-CoA + NADPH + H+ <=> Isoliquiritigenin + 4 CoA + 3 CO2 + NADP+ + H2O (R06568, EC 2.3.1.170). Catalysed by chalcone synthase: 141599124, 141628264.
Step 2: Isoliquiritigenin <=> Liquiritigenin (R06556, EC 5.5.1.6). Catalysed by chalcone isomerase: 141597335.

Melatonin biosynthesis, plants, tryptophan => serotonin => melatonin (module M00936, partly present)
Step 1: L-Tryptophan <=> Tryptamine. L-Tryptophan <=> Tryptamine + CO2 (R00685, EC 4.1.1.105, 4.1.1.28). Catalysed by aromatic-L-amino-acid/L-tryptophan decarboxylase: 141592633.
Step 2: Tryptamine <=> Serotonin. Reaction R12659.
Step 3: Serotonin <=> N-Acetylserotonin. Reaction R02911.
Step 4: N-Acetylserotonin <=> Melatonin. S-Adenosyl-L-methionine + N-Acetylserotonin <=> S-Adenosyl-L-homocysteine + Melatonin (R03130, EC 2.1.1.4). Catalysed by caffeic acid 3-O-methyltransferase / acetylserotonin O-methyltransferase / flavone 3'-O-methyltransferase: 141609336, 141610804, 141610809, 141613140, 141622039; acetylserotonin O-methyltransferase, plant: 141648261.

Further reactions
  Palmitoyl-CoA <=> trans-Hexadec-2-enoyl-CoA. Palmitoyl-CoA + FAD <=> trans-Hexadec-2-enoyl-CoA + FADH2 (R01279, EC 1.3.3.6). Catalysed by acyl-CoA oxidase: 141592282.
  Tetradecanoyl-CoA <=> trans-Tetradec-2-enoyl-CoA. Tetradecanoyl-CoA + FAD <=> trans-Tetradec-2-enoyl-CoA + FADH2 (R03990, EC 1.3.3.6). Catalysed by acyl-CoA oxidase: 141592282.
  Lauroyl-CoA <=> 2-trans-Dodecenoyl-CoA. Lauroyl-CoA + FAD <=> 2-trans-Dodecenoyl-CoA + FADH2 (R03857, EC 1.3.3.6). Catalysed by acyl-CoA oxidase: 141592282.
  Decanoyl-CoA <=> trans-Dec-2-enoyl-CoA. Decanoyl-CoA + FAD <=> trans-Dec-2-enoyl-CoA + FADH2 (R04754, EC 1.3.3.6). Catalysed by acyl-CoA oxidase: 141592282.
  Octanoyl-CoA <=> trans-Oct-2-enoyl-CoA. Octanoyl-CoA + FAD <=> trans-Oct-2-enoyl-CoA + FADH2 (R03777, EC 1.3.3.6). Catalysed by acyl-CoA oxidase: 141592282.
  Hexanoyl-CoA <=> trans-Hex-2-enoyl-CoA. Hexanoyl-CoA + FAD <=> trans-Hex-2-enoyl-CoA + FADH2 (R04751, EC 1.3.3.6). Catalysed by acyl-CoA oxidase: 141592282.
  3-Oxohexanoyl-CoA <=> Butanoyl-CoA + Acetyl-CoA. Acetyl-CoA + Butanoyl-CoA <=> CoA + 3-Oxohexanoyl-CoA (R01177, EC 2.3.1.9). Catalysed by acetyl-CoA C-acetyltransferase: 141638973, 141656938.
  Butanoyl-CoA <=> Crotonoyl-CoA. Butanoyl-CoA + FAD <=> FADH2 + Crotonoyl-CoA (R01175, EC 1.3.3.6). Catalysed by acyl-CoA oxidase: 141592282.
  (S)-2,3-Epoxysqualene <=> Cycloartenol (R03200, EC 5.4.99.8). Catalysed by cycloartenol synthase: 141643608.
  Cycloartenol <=> 24-Methylidenecycloartanol. Cycloartenol + S-Adenosyl-L-methionine <=> 24-Methylidenecycloartanol + S-Adenosyl-L-homocysteine (R07481, EC 2.1.1.41). Catalysed by sterol 24-C-methyltransferase: 141643245.
  Cycloeucalenol <=> Obtusifoliol (R03775, EC 5.5.1.9). Catalysed by cycloeucalenol cycloisomerase: 141652838.
  4alpha-Methyl-5alpha-ergosta-8,14,24(28)-trien-3beta-ol <=> 4alpha-Methylfecosterol. 4alpha-Methyl-5alpha-ergosta-8,14,24(28)-trien-3beta-ol + NADPH + H+ <=> 4alpha-Methylfecosterol + NADP+ (R07483, EC 1.3.1.70). Catalysed by Delta14-sterol reductase: 141596543.
  24-Methylenelophenol <=> 24-Ethylidenelophenol. S-Adenosyl-L-methionine + 24-Methylenelophenol <=> S-Adenosyl-L-homocysteine + 24-Ethylidenelophenol (R05776, EC 2.1.1.143). Catalysed by 24-methylenesterol C-methyltransferase: 141597045.
  Succinate <=> Fumarate. Quinone + Succinate <=> Hydroquinone + Fumarate (R02164, EC 1.3.5.1). Catalysed by succinate dehydrogenase (ubiquinone) iron-sulfur subunit: 141599089.
  trans,trans-Farnesyl diphosphate <=> Presqualene diphosphate. 2 trans,trans-Farnesyl diphosphate <=> Diphosphate + Presqualene diphosphate (R00702, EC 2.5.1.21). Catalysed by farnesyl-diphosphate farnesyltransferase: 141648470.
  Presqualene diphosphate <=> Squalene. Presqualene diphosphate + NADPH + H+ <=> Diphosphate + Squalene + NADP+ (R02872, EC 2.5.1.21). Catalysed by farnesyl-diphosphate farnesyltransferase: 141648470.
  4,4-Dimethyl-5alpha-cholesta-8,14,24-trien-3beta-ol <=> 14-Demethyllanosterol. 14-Demethyllanosterol + NADP+ <=> 4,4-Dimethyl-5alpha-cholesta-8,14,24-trien-3beta-ol + NADPH + H+ (R05639, EC 1.3.1.70). Catalysed by Delta14-sterol reductase: 141596543.
  Zymosterol <=> Fecosterol. S-Adenosyl-L-methionine + Zymosterol <=> S-Adenosyl-L-homocysteine + Fecosterol (R04427, EC 2.1.1.41). Catalysed by sterol 24-C-methyltransferase: 141643245.
  (9Z,12Z,15Z)-Octadecatrienoic acid <=> 13(S)-HPOT. (9Z,12Z,15Z)-Octadecatrienoic acid + Oxygen <=> 13(S)-HPOT (R07869, EC 1.13.11.12). Catalysed by lipoxygenase: 141591709, 141599322, 141599324, 141627321, 141647628.
  13(S)-HPOT <=> (9Z,15Z)-(13S)-12,13-Epoxyoctadeca-9,11,15-trienoic acid. 13(S)-HPOT <=> (9Z,15Z)-(13S)-12,13-Epoxyoctadeca-9,11,15-trienoic acid + H2O (R07863, EC 4.2.1.92). Catalysed by hydroperoxide dehydratase: 141604713, 141642632.
  (9S,13S,15Z)-12-Oxophyto-10,15-dienoate <=> (9S,13S,15Z)-12-Oxo-10,11-dihydrophyto-15-enoate. (9S,13S,15Z)-12-Oxo-10,11-dihydrophyto-15-enoate + NADP+ <=> (9S,13S,15Z)-12-Oxophyto-10,15-dienoate + NADPH + H+ (R03401, EC 1.3.1.42). Catalysed by 12-oxophytodienoic acid reductase: 141605490, 141643270.
  OPC8-CoA <=> trans-2-Enoyl-OPC8-CoA. OPC8-CoA + FAD <=> trans-2-Enoyl-OPC8-CoA + FADH2 (R07888, EC 1.3.3.6). Catalysed by acyl-CoA oxidase: 141592282.
  OPC6-CoA <=> trans-2-Enoyl-OPC6-CoA. OPC6-CoA + FAD <=> trans-2-Enoyl-OPC6-CoA + FADH2 (R07892, EC 1.3.3.6). Catalysed by acyl-CoA oxidase: 141592282.
